nitrate reduction VII (denitrification) in an organism or community that the file does not name
Subsystem of Andres (Talon-Jost/SynCom), a genome-scale metabolic model of an organism or community that the file does not name. It holds 5 reactions and 3 genes.

1. nitric-oxide:ferricytochrome-c oxidoreductase (rxn00567_c0), EC 1.7.2.1, 1.9.3.2
   2 H+ [cytosol] + Cytochrome c2+ [cytosol] + Nitrite [extracellular space] -> Cytochrome c3+ [cytosol] + H2O [extracellular space] + NO [extracellular space]
   Genes: gnl_DSMZ_unitig_0_quiver_consensus_3064701_3063157

2. NarA (rxn12498_c0), EC 1.7.5.1
   Nitrate + Ubiquinol-8 -> H2O + Nitrite + Ubiquinone-8  (cytosol)
   Genes: gnl_DSMZ_unitig_0_quiver_consensus_3089355_3093104 and gnl_DSMZ_unitig_0_quiver_consensus_3093134_3094552

3. nitric-oxide:ferricytochrome-c2 oxidoreductase (rxn05889_c0), EC 1.7.2.1, 1.9.3.2
   2 H+ + Nitrite + Ferrocytochrome c2 -> H2O + NO + Ferricytochrome c2  (cytosol)
   Genes: gnl_DSMZ_unitig_0_quiver_consensus_3064701_3063157

4. nitric-oxide:oxidized azurin oxidoreductase (rxn05890_c0), EC 1.7.2.1, 1.9.3.2
   2 H+ + Nitrite + Reduced azurin -> H2O + NO + Oxidized azurin  (cytosol)
   Genes: gnl_DSMZ_unitig_0_quiver_consensus_3064701_3063157

5. Nitrite reductase (NO forming) (rxn90093_c0), EC 1.7.2.1, 1.9.3.2
   2 H+ + Nitrite + Cytochrome c2+ -> H2O + Cytochrome c3+ + NO  (cytosol)
   Genes: gnl_DSMZ_unitig_0_quiver_consensus_3064701_3063157